# Acarbose and validamycin biosynthesis - Hydrogenophaga sp. YM1
KEGG pathway hyy00525
Organism: Hydrogenophaga sp. YM1 (Prokaryotes > Bacteria > Betaproteobacteria > Hydrogenophaga)
The steps and any description are KEGG's general ones. This genome's genes are matched to them by orthology.
Class: Metabolism > Biosynthesis of other secondary metabolites

Reactions:
  D-Glucose 1-phosphate => dTDP-glucose. dTTP + D-Glucose 1-phosphate <=> Diphosphate + dTDP-glucose (R02328, EC 2.7.7.24). Catalysed by glucose-1-phosphate thymidylyltransferase: rfbA (JNX00_01495).
  dTDP-glucose => dTDP-4-oxo-6-deoxy-D-glucose. dTDP-glucose <=> dTDP-4-oxo-6-deoxy-D-glucose + H2O (R06513, EC 4.2.1.46). Catalysed by dTDP-glucose 4,6-dehydratase: rfbB (JNX00_01505).
